1408438.3 (emmamglass/ProbioticsAndWomensHealth): Citrate cycle (TCA cycle)
Organism: Hutsoniella sourekii ATCC 700629
3 reactions and 11 genes.
The model file names no subsystems; reactions are grouped by the subsystem or pathway that their identifiers have in BiGG, VMH, KEGG or MetaCyc, so a group may be only a fragment of its pathway.
Gene identifiers with a prefix, such as pge:LG71_22235, appear to be sequence matches in KEGG and can belong to other species.

1. Complex_II (rxn30643_c), EC 1.3.5.1
   Succinate + Q <=> Fumarate + QH2  (cytosol)
   Genes: pge:LG71_22235 or lpd:AYR62_15150 or abae:CL176_06560 or tphg:FUT81_04595 or abae:CL176_00560 or amt:Amet_3009 or pxv:FXF36_03685 or gqu:AWC35_15065 or lpx:ASU28_14005

2. Pyruvic Carboxylase (rxn28116_c), EC 6.4.1.1
   ATP + Pyruvate + H2CO3 => ADP + Phosphate + Oxaloacetate + H+  (cytosol)
   Genes: abae:CL176_05870

3. Succinate Thiokinase (rxn28991_c), EC 6.2.1.5
   ATP + CoA + Succinate <=> ADP + Phosphate + Succinyl-CoA  (cytosol)
   Genes: asc:ASAC_1072

Genes: pge:LG71_22235, lpd:AYR62_15150, abae:CL176_06560, tphg:FUT81_04595, abae:CL176_00560, amt:Amet_3009, pxv:FXF36_03685, gqu:AWC35_15065, lpx:ASU28_14005, abae:CL176_05870, asc:ASAC_1072